# Homologous recombination - Sphingopyxis sp. MG
KEGG pathway spho03440
Organism: Sphingopyxis sp. MG (Prokaryotes > Bacteria > Alphaproteobacteria > Sphingopyxis)
Genes are placed on KEGG's reference pathway by orthology. The organism may not use every step.
Class: Genetic Information Processing > Replication and repair

Homologous recombination (HR) is essential for the accurate repair of DNA double-strand breaks (DSBs), potentially lethal lesions. HR takes place in the late S-G2 phase of the cell cycle and involves the generation of a single-stranded region of DNA, followed by strand invasion, formation of a Holliday junction, DNA synthesis using the intact strand as a template, branch migration and resolution. It is investigated that RecA/Rad51 family proteins play a central role. The breast cancer susceptibility protein Brca2 and the RecQ helicase BLM (Bloom syndrome mutated) are tumor suppressors that maintain genome integrity, at least in part, through HR.

## Genes
- recJ (C3E99_16430): single-stranded-DNA-specific exonuclease RecJ [K07462; EC 3.1.-.-]
- C3E99_18295: single-stranded DNA-binding protein [K03111]
- C3E99_19215: single-stranded DNA-binding protein [K03111]
- C3E99_10755: DNA replication and repair protein RecF [K03629]
- C3E99_07680: DNA repair protein RecO [K03584]
- C3E99_04775: recombination protein RecR [K06187]
- recA (C3E99_10070): recombinase RecA [K03553]
- C3E99_03235: DNA polymerase I [K02335; EC 2.7.7.7]
- C3E99_02590: Holliday junction branch migration protein RuvA [K03550]
- C3E99_02580: Holliday junction branch migration DNA helicase RuvB [K03551; EC 5.6.2.4]
- C3E99_02595: crossover junction endodeoxyribonuclease RuvC [K01159; EC 3.1.21.10]
- C3E99_11175: ATP-dependent DNA helicase RecG [K03655; EC 5.6.2.4]
- C3E99_09255: DNA polymerase III subunit alpha [K02337; EC 2.7.7.7]
- C3E99_03840: DNA polymerase III subunit beta [K02338; EC 2.7.7.7]
- C3E99_06625: DNA polymerase III subunit gamma/tau [K02343; EC 2.7.7.7]
- holA (C3E99_18425): DNA polymerase III subunit delta [K02340; EC 2.7.7.7]
- C3E99_07870: DNA-directed DNA polymerase [K02341; EC 2.7.7.7]
- C3E99_17855: DNA polymerase III subunit epsilon [K02342; EC 2.7.7.7]
- C3E99_10270: DNA polymerase III subunit chi [K02339; EC 2.7.7.7]
- C3E99_14505: primosomal protein N' [K04066; EC 5.6.2.4]
